A KEGG organism pathway
Organism: Rhodomicrobium vannielii (Prokaryotes > Bacteria > Alphaproteobacteria > Rhodomicrobium) (part 7 of 8)
Projected from a reference pathway through KEGG orthologs, so not all of it need apply to this organism.

## Further reactions
L-Phenylalanine <=> Phenethylamine. L-Phenylalanine <=> Phenethylamine + CO2 (R00699, EC 4.1.1.28). Catalysed by aromatic-L-amino-acid/L-tryptophan decarboxylase: Rvan_3231.
Mandelonitrile <=> Prunasin. Prunasin + H2O <=> Mandelonitrile + D-Glucose (R02558, EC 3.2.1.21). Catalysed by beta-glucosidase: Rvan_2702.
Prunasin <=> Amygdalin. Prunasin + D-Glucose <=> Amygdalin + H2O (R02985, EC 3.2.1.21). Catalysed by beta-glucosidase: Rvan_2702.
Quercetin <=> Isoquercitrin. Isoquercitrin + H2O <=> Quercetin + beta-D-Glucose (R13065, EC 3.2.1.21). Catalysed by beta-glucosidase: Rvan_2702.
Itaconate <=> Itaconyl-CoA. ATP + Itaconate + CoA <=> ADP + Orthophosphate + Itaconyl-CoA (R02404, EC 6.2.1.5). Catalysed by succinyl-CoA synthetase alpha subunit: Rvan_0650, Rvan_3431; succinyl-CoA synthetase beta subunit: Rvan_0647, Rvan_3430.
GTP <=> GMP. GTP + H2O <=> GMP + Diphosphate (R00426, EC 3.6.1.9). Catalysed by nucleoside triphosphate diphosphatase: Rvan_0875.
GTP <=> Guanosine 3'-diphosphate 5'-triphosphate. ATP + GTP <=> AMP + Guanosine 3'-diphosphate 5'-triphosphate (R00429, EC 2.7.6.5). Catalysed by GTP diphosphokinase / guanosine-3',5'-bis(diphosphate) 3'-diphosphatase: Rvan_2269.
Guanosine 3'-diphosphate 5'-triphosphate <=> Guanosine 3',5'-bis(diphosphate). Guanosine 3'-diphosphate 5'-triphosphate + H2O <=> Guanosine 3',5'-bis(diphosphate) + Orthophosphate (R03409, EC 3.6.1.11, 3.6.1.40). Catalysed by exopolyphosphatase / guanosine-5'-triphosphate,3'-diphosphate pyrophosphatase: Rvan_0202, Rvan_1660.
Guanosine 3',5'-bis(diphosphate) <=> GDP. Guanosine 3',5'-bis(diphosphate) + H2O <=> GDP + Diphosphate (R00336, EC 3.1.7.2). Catalysed by GTP diphosphokinase / guanosine-3',5'-bis(diphosphate) 3'-diphosphatase: Rvan_2269.
GDP <=> GTP. GTP + Pyruvate <=> GDP + Phosphoenolpyruvate (R00430, EC 2.7.1.40). Catalysed by pyruvate kinase: Rvan_0614.
GTP <=> 3',5'-Cyclic GMP. GTP <=> 3',5'-Cyclic GMP + Diphosphate (R00434, EC 4.6.1.1). Catalysed by adenylate cyclase: Rvan_1163.
dGTP <=> dGMP. dGTP + H2O <=> dGMP + Diphosphate (R01855, EC 3.6.1.-). Catalysed by XTP/dITP diphosphohydrolase: Rvan_1629.
dGTP <=> Deoxyguanosine. dGTP + H2O <=> Deoxyguanosine + Triphosphate (R01856, EC 3.1.5.1). Catalysed by dGTPase: Rvan_0268.
Deoxyguanosine <=> dGMP. dGMP + H2O <=> Deoxyguanosine + Orthophosphate (R01968, EC 3.1.3.89). Catalysed by 5'-nucleotidase: Rvan_0781.
GTP <=> dGTP. GTP + Formate <=> dGTP + CO2 + H2O (R11633, EC 1.1.98.6). Catalysed by ribonucleoside-triphosphate reductase (formate): Rvan_1834.
Dihydrofolate <=> Folate. Dihydrofolate + NAD+ <=> Folate + NADH + H+ (R02235, EC 1.5.1.3). Catalysed by dihydrofolate reductase: Rvan_1009.
Folate <=> Tetrahydrofolate. Tetrahydrofolate + 2 NAD+ <=> Folate + 2 NADH + 2 H+ (R00937, EC 1.5.1.3). Catalysed by dihydrofolate reductase: Rvan_1009.
Tetrahydrofolate <=> 10-Formyltetrahydrofolate. 10-Formyltetrahydrofolate + H2O <=> Formate + Tetrahydrofolate (R00944, EC 3.5.1.10). Catalysed by formyltetrahydrofolate deformylase: Rvan_1273.
Folinic acid <=> 5,10-Methenyltetrahydrofolate. ATP + Folinic acid + H+ <=> ADP + Orthophosphate + 5,10-Methenyltetrahydrofolate (R02301, EC 6.3.3.2). Catalysed by 5-formyltetrahydrofolate cyclo-ligase: Rvan_1588.
Tetrahydrofolate <=> 10-Formyltetrahydrofolate. L-Methionyl-tRNA + 10-Formyltetrahydrofolate <=> Tetrahydrofolate + N-Formylmethionyl-tRNA (R03940, EC 2.1.2.9). Catalysed by methionyl-tRNA formyltransferase: Rvan_3513.
Tetrahydrofolate <=> 5,10-Methenyltetrahydrofolate. 5'-Phosphoribosylglycinamide + 5,10-Methenyltetrahydrofolate + H2O <=> 5'-Phosphoribosyl-N-formylglycinamide + Tetrahydrofolate (R04326, EC 2.1.2.2). Catalysed by phosphoribosylglycinamide formyltransferase 1: Rvan_1308.
Folate <=> Tetrahydrofolate. Tetrahydrofolate + 2 NADP+ <=> Folate + 2 NADPH + 2 H+ (R00940, EC 1.5.1.3). Catalysed by dihydrofolate reductase: Rvan_1009.
Dihydrofolate <=> Folate. Dihydrofolate + NADP+ <=> Folate + NADPH + H+ (R02236, EC 1.5.1.3). Catalysed by dihydrofolate reductase: Rvan_1009.
L-Methionine <=> Methanethiol. O-Acetyl-L-homoserine + Methanethiol <=> L-Methionine + Acetate (R00651, EC 2.5.1.49). Catalysed by O-acetylhomoserine (thiol)-lyase: Rvan_0162, Rvan_2085, Rvan_3579, Rvan_3580.
Thiosulfate <=> Sulfite. Thiosulfate + Cyanide ion <=> Sulfite + Thiocyanate (R01931, EC 2.8.1.1). Catalysed by thiosulfate/3-mercaptopyruvate sulfurtransferase: Rvan_2942.
Adenosine <=> Adenine. Adenosine + Orthophosphate <=> Adenine + alpha-D-Ribose 1-phosphate (R01561, EC 2.4.2.1). Catalysed by purine-nucleoside/S-methyl-5'-thioadenosine phosphorylase / adenosine deaminase: Rvan_1712.
AMP <=> Adenine. AMP + Diphosphate <=> Adenine + 5-Phospho-alpha-D-ribose 1-diphosphate (R00190, EC 2.4.2.7). Catalysed by adenine phosphoribosyltransferase: Rvan_1166.
ATP <=> AMP. ATP + H2O <=> AMP + Diphosphate (R00087, EC 3.6.1.9). Catalysed by nucleoside triphosphate diphosphatase: Rvan_0875.
ATP <=> 3',5'-Cyclic AMP. ATP <=> 3',5'-Cyclic AMP + Diphosphate (R00089, EC 4.6.1.1). Catalysed by adenylate cyclase: Rvan_1163.
dATP <=> dADP. dATP + Pyruvate <=> dADP + Phosphoenolpyruvate (R01138, EC 2.7.1.40). Catalysed by pyruvate kinase: Rvan_0614.
dADP <=> dAMP. ATP + dAMP <=> ADP + dADP (R01547, EC 2.7.4.3). Catalysed by adenylate kinase: Rvan_3001.
dAMP <=> Deoxyadenosine. dAMP + H2O <=> Deoxyadenosine + Orthophosphate (R02088, EC 3.1.3.89). Catalysed by 5'-nucleotidase: Rvan_0781.
ATP <=> dATP. ATP + Formate <=> dATP + CO2 + H2O (R11634, EC 1.1.98.6). Catalysed by ribonucleoside-triphosphate reductase (formate): Rvan_1834.
Methanesulfonic acid <=> Sulfite. Methanesulfonic acid + Reduced FMN + Oxygen <=> FMN + Sulfite + H2O + Formaldehyde (R10206, EC 1.14.14.34, 1.14.14.5). Catalysed by FMN reductase: Rvan_0329.
L-Methionine <=> Methanethiol. L-Methionine + H2O <=> Methanethiol + Ammonia + 2-Oxobutanoate (R00654, EC 4.4.1.11). Catalysed by methionine-gamma-lyase: Rvan_3148.
S-Methyl-5-thio-D-ribulose 1-phosphate <=> S-Methyl-1-thio-D-xylulose 5-phosphate (R12718, EC 5.3.3.23). Catalysed by S-methyl-5-thioribulose 1-phosphate isomerase: Rvan_0192.
S-Methyl-1-thio-D-xylulose 5-phosphate <=> 1-Deoxy-D-xylulose 5-phosphate. S-Methyl-1-thio-D-xylulose 5-phosphate + Glutathione <=> 1-Deoxy-D-xylulose 5-phosphate + S-(Methylsulfanyl)glutathione (R12946, EC 2.8.4.6). Catalysed by S-methyl-1-thioxylulose 5-phosphate methylthiotransferase: Rvan_0193.
Cob(I)yrinate a,c diamide <=> Adenosyl cobyrinate a,c diamide. Cob(I)yrinate a,c diamide + ATP <=> Adenosyl cobyrinate a,c diamide + Triphosphate (R05220, EC 2.5.1.17). Catalysed by cob(I)alamin adenosyltransferase: Rvan_3506.
Phytyl diphosphate <=> Geranylgeranyl diphosphate. Geranylgeranyl diphosphate + 3 H+ + 3 NADPH <=> Phytyl diphosphate + 3 NADP+ (R02063, EC 1.3.1.83). Catalysed by geranylgeranyl diphosphate/geranylgeranyl-bacteriochlorophyllide a reductase: Rvan_1004.
1-(5'-Phosphoribosyl)-5-amino-4-imidazolecarboxamide <=> 5-Amino-4-imidazolecarboxyamide. 1-(5'-Phosphoribosyl)-5-amino-4-imidazolecarboxamide + Diphosphate <=> 5-Amino-4-imidazolecarboxyamide + 5-Phospho-alpha-D-ribose 1-diphosphate (R04378, EC 2.4.2.7). Catalysed by adenine phosphoribosyltransferase: Rvan_1166.
all-trans-Neurosporene <=> Chloroxanthin. all-trans-Neurosporene + H2O <=> Chloroxanthin (R07532, EC 4.2.1.131). Catalysed by carotenoid 1,2-hydratase: Rvan_0206.
Chloroxanthin <=> 3,4-Dihydrospheroidene. Chloroxanthin + S-Adenosyl-L-methionine <=> 3,4-Dihydrospheroidene + S-Adenosyl-L-homocysteine (R07533, EC 2.1.1.210). Catalysed by demethylspheroidene O-methyltransferase: Rvan_0208.
Chloroxanthin <=> Demethylspheroidene (R07534, EC 1.3.99.27). Catalysed by 1-hydroxycarotenoid 3,4-desaturase: Rvan_0207.
Demethylspheroidene <=> Spheroidene. Demethylspheroidene + S-Adenosyl-L-methionine <=> Spheroidene + S-Adenosyl-L-homocysteine (R07535, EC 2.1.1.210). Catalysed by demethylspheroidene O-methyltransferase: Rvan_0208.
Spheroidene <=> Hydroxyspheroidene. Spheroidene + H2O <=> Hydroxyspheroidene (R07536, EC 4.2.1.131). Catalysed by carotenoid 1,2-hydratase: Rvan_0206.
Spheroidenone <=> Hydroxyspheroidenone. Spheroidenone + H2O <=> Hydroxyspheroidenone (R07539, EC 4.2.1.131). Catalysed by carotenoid 1,2-hydratase: Rvan_0206.
Dimethylallyl diphosphate <=> tRNA containing 6-isopentenyladenosine. Dimethylallyl diphosphate + tRNA adenine <=> Diphosphate + tRNA containing 6-isopentenyladenosine (R01122, EC 2.5.1.75). Catalysed by tRNA dimethylallyltransferase: Rvan_2281.
D-Fructose <=> D-Fructose 6-phosphate. ATP + D-Fructose <=> ADP + D-Fructose 6-phosphate (R00760, EC 2.7.1.4). Catalysed by fructokinase: Rvan_0542.
D-Fructose 1-phosphate <=> Glycerone phosphate. D-Fructose 1-phosphate <=> Glycerone phosphate + D-Glyceraldehyde (R02568, EC 4.1.2.13). Catalysed by fructose-bisphosphate aldolase, class II: Rvan_2137.
D-Mannose <=> D-Mannose 6-phosphate. Protein N(pi)-phospho-L-histidine + D-Mannose <=> Protein histidine + D-Mannose 6-phosphate (R02630, EC 2.7.1.191). Catalysed by mannose PTS system EIIA component: Rvan_0655.
beta-D-Glucose <=> beta-D-Glucose 6-phosphate. ATP + beta-D-Glucose <=> ADP + beta-D-Glucose 6-phosphate (R01600, EC 2.7.1.2). Catalysed by glucokinase: Rvan_3330.
alpha-D-Glucose <=> Dextrin. Dextrin + H2O <=> D-Glucose + Dextrin (R01791, EC 3.2.1.3). Catalysed by glucoamylase: Rvan_2699.
CTP <=> CMP. CTP + H2O <=> CMP + Diphosphate (R00515, EC 3.6.1.9, 3.6.1.-). Catalysed by nucleoside triphosphate diphosphatase: Rvan_0875; nucleoside triphosphate pyrophosphatase: Rvan_0279, Rvan_2690.
Uracil <=> Cytosine. Cytosine + H2O <=> Uracil + Ammonia (R00974, EC 3.5.4.1). Catalysed by cytosine/creatinine deaminase: Rvan_3395.
CDP <=> CMP. ATP + CMP <=> ADP + CDP (R00512, EC 2.7.4.25). Catalysed by CMP/dCMP kinase: Rvan_0913.
dCTP <=> dUTP. dCTP + H2O <=> dUTP + Ammonia (R02325, EC 3.5.4.13). Catalysed by dCTP deaminase: Rvan_3254.
dUDP <=> dUMP. ATP + dUMP <=> ADP + dUDP (R02098, EC 2.7.4.9). Catalysed by dTMP kinase: Rvan_2416.
dUTP <=> UTP. UTP + Formate <=> dUTP + CO2 + H2O (R11635, EC 1.1.98.6). Catalysed by ribonucleoside-triphosphate reductase (formate): Rvan_1834.
CTP <=> dCTP. CTP + Formate <=> dCTP + CO2 + H2O (R11636, EC 1.1.98.6). Catalysed by ribonucleoside-triphosphate reductase (formate): Rvan_1834.
D-Lysine <=> 6-Amino-2-oxohexanoate. D-Lysine + 2-Oxo acid <=> 6-Amino-2-oxohexanoate + D-Amino acid (R02851, EC 2.6.1.21). Catalysed by D-alanine transaminase: Rvan_1320.
L-Serine <=> L-Cysteine. L-Serine + Hydrogen sulfide <=> L-Cysteine + H2O (R00891, EC 4.2.1.22). Catalysed by cystathionine beta-synthase: Rvan_1851.
L-Serine <=> 5,10-Methylenetetrahydromethanopterin. L-Serine + 5,6,7,8-Tetrahydromethanopterin <=> 5,10-Methylenetetrahydromethanopterin + Glycine + H2O (R09099, EC 2.1.2.1). Catalysed by glycine hydroxymethyltransferase: Rvan_0739.
N-Acetyl-D-glucosamine <=> N-Acetyl-alpha-D-glucosamine 1-phosphate. N-Acetyl-D-glucosamine + ATP <=> N-Acetyl-alpha-D-glucosamine 1-phosphate + ADP (R08968, EC 2.7.1.162, 2.7.1.-). Catalysed by N-acetylmuramate 1-kinase: Rvan_3095.
Chitobiose <=> N-Acetyl-D-glucosamine. Chitobiose + H2O <=> 2 N-Acetyl-D-glucosamine (R00022, EC 3.2.1.52). Catalysed by beta-N-acetylhexosaminidase: Rvan_1922.
Uroporphyrinogen I <=> Coproporphyrinogen I. Uroporphyrinogen I <=> Coproporphyrinogen I + 4 CO2 (R04972, EC 4.1.1.37). Catalysed by uroporphyrinogen decarboxylase: Rvan_2692.
Protoporphyrin <=> Magnesium protoporphyrin. ATP + Protoporphyrin + Magnesium cation + H2O <=> ADP + Orthophosphate + Magnesium protoporphyrin + 2 H+ (R03877, EC 6.6.1.1). Catalysed by magnesium chelatase subunit H: Rvan_0996; magnesium chelatase subunit D: Rvan_0535; magnesium chelatase subunit I: Rvan_0534.
Magnesium protoporphyrin <=> Magnesium protoporphyrin monomethyl ester. S-Adenosyl-L-methionine + Magnesium protoporphyrin <=> S-Adenosyl-L-homocysteine + Magnesium protoporphyrin monomethyl ester (R04237, EC 2.1.1.11). Catalysed by magnesium-protoporphyrin O-methyltransferase: Rvan_0994.
Divinylprotochlorophyllide <=> Protochlorophyllide. Divinylprotochlorophyllide + 2 H+ <=> Protochlorophyllide (R06271). Catalysed by divinyl protochlorophyllide a 8-vinyl-reductase: Rvan_0727.
Chlorophyllide <=> Chlorophyll a. Chlorophyllide + Phytyl diphosphate <=> Chlorophyll a + Diphosphate (R06284, EC 2.5.1.62). Catalysed by chlorophyll/bacteriochlorophyll a synthase: Rvan_1002.
Protochlorophyllide <=> Chlorophyllide. Chlorophyllide + Oxidized ferredoxin + 2 ADP + 2 Orthophosphate <=> Protochlorophyllide + Reduced ferredoxin + 2 ATP + 2 H2O (R06282, EC 1.3.7.7). Catalysed by light-independent protochlorophyllide reductase subunit L: Rvan_0995; light-independent protochlorophyllide reductase subunit N: Rvan_0998; light-independent protochlorophyllide reductase subunit B: Rvan_0997.
Hydroxyproline <=> L-1-Pyrroline-3-hydroxy-5-carboxylate. Hydroxyproline + NAD+ <=> L-1-Pyrroline-3-hydroxy-5-carboxylate + NADH + H+ (R03291, EC 1.5.1.2). Catalysed by pyrroline-5-carboxylate reductase: Rvan_1855.
Hydroxyproline <=> L-1-Pyrroline-3-hydroxy-5-carboxylate. Hydroxyproline + NADP+ <=> L-1-Pyrroline-3-hydroxy-5-carboxylate + NADPH + H+ (R03293, EC 1.5.1.2). Catalysed by pyrroline-5-carboxylate reductase: Rvan_1855.
alpha-D-Ribose 1-phosphate <=> D-Ribose 5-phosphate (R01057, EC 5.4.2.2). Catalysed by phosphoglucomutase: Rvan_1388; phosphomannomutase / phosphoglucomutase: Rvan_3528.
UMP <=> UTP. UTP + H2O <=> UMP + Diphosphate (R00662, EC 3.6.1.9, 3.6.1.-). Catalysed by nucleoside triphosphate diphosphatase: Rvan_0875; nucleoside triphosphate pyrophosphatase: Rvan_0279, Rvan_2690.
Thiamin diphosphate <=> Thiamin triphosphate. Thiamin diphosphate + ADP <=> Thiamin triphosphate + AMP (R11319, EC 2.7.4.3). Catalysed by adenylate kinase: Rvan_3001.
Inositol 1-phosphate <=> myo-Inositol. Inositol 1-phosphate + H2O <=> myo-Inositol + Orthophosphate (R01185, EC 3.1.3.25). Catalysed by myo-inositol-1(or 4)-monophosphatase: Rvan_1734, Rvan_3381.
Triacylated phosphatidyl-myo-inositol monomannoside <=> Triacylated phosphatidyl-myo-inositol dimannoside. GDP-D-mannose + Triacylated phosphatidyl-myo-inositol monomannoside <=> GDP + Triacylated phosphatidyl-myo-inositol dimannoside (R12041, EC 2.4.1.346). Catalysed by phosphatidyl-myo-inositol dimannoside synthase: Rvan_3669.
Phosphatidyl-myo-inositol monomannoside <=> Phosphatidyl-myo-inositol dimannoside. GDP-D-mannose + Phosphatidyl-myo-inositol monomannoside <=> GDP + Phosphatidyl-myo-inositol dimannoside (R12040, EC 2.4.1.346). Catalysed by phosphatidyl-myo-inositol dimannoside synthase: Rvan_3669.
2-Polyprenyl-6-methoxyphenol <=> 2-Polyprenyl-6-methoxy-1,4-benzoquinone. 2-Polyprenyl-6-methoxyphenol + Oxygen <=> 2-Polyprenyl-6-methoxy-1,4-benzoquinone + H2O (R08773, EC 1.14.13.-). Catalysed by 2-octaprenyl-6-methoxyphenol hydroxylase: Rvan_0136, Rvan_3547.
2-Polyprenyl-6-methoxy-1,4-benzoquinone <=> 2-Polyprenyl-3-methyl-6-methoxy-1,4-benzoquinone. 2-Polyprenyl-6-methoxy-1,4-benzoquinone + S-Adenosyl-L-methionine <=> 2-Polyprenyl-3-methyl-6-methoxy-1,4-benzoquinone + S-Adenosyl-L-homocysteine (R08774). Catalysed by demethylmenaquinone methyltransferase / 2-methoxy-6-polyprenyl-1,4-benzoquinol methylase: Rvan_3543.
Links Ubiquinol and Ubiquinone. 2 Ubiquinol + Oxygen + 4 H+ <=> 2 Ubiquinone + 2 H2O + 4 H+ (R11325, EC 7.1.1.7). Catalysed by cytochrome bd ubiquinol oxidase subunit I: Rvan_0181; cytochrome bd ubiquinol oxidase subunit II: Rvan_0180.
meso-2,6-Diaminoheptanedioate <=> UDP-N-acetylmuramoyl-L-alanyl-gamma-D-glutamyl-meso-2,6-diaminopimelate. ATP + UDP-N-acetylmuramoyl-L-alanyl-D-glutamate + meso-2,6-Diaminoheptanedioate <=> ADP + Orthophosphate + UDP-N-acetylmuramoyl-L-alanyl-gamma-D-glutamyl-meso-2,6-diaminopimelate (R02788, EC 6.3.2.13). Catalysed by UDP-N-acetylmuramoyl-L-alanyl-D-glutamate--2,6-diaminopimelate ligase: Rvan_2121.
UDP-N-acetylmuramoyl-L-alanyl-gamma-D-glutamyl-meso-2,6-diaminopimelate <=> UDP-N-acetylmuramoyl-L-alanyl-D-glutamyl-6-carboxy-L-lysyl-D-alanyl-D-alanine. ATP + UDP-N-acetylmuramoyl-L-alanyl-gamma-D-glutamyl-meso-2,6-diaminopimelate + D-Alanyl-D-alanine <=> ADP + Orthophosphate + UDP-N-acetylmuramoyl-L-alanyl-D-glutamyl-6-carboxy-L-lysyl-D-alanyl-D-alanine (R04617, EC 6.3.2.10). Catalysed by UDP-N-acetylmuramoyl-tripeptide--D-alanyl-D-alanine ligase: Rvan_2120.
UDP-N-acetylmuramoyl-L-alanyl-D-glutamyl-6-carboxy-L-lysyl-D-alanyl-D-alanine <=> Undecaprenyl-diphospho-N-acetylmuramoyl-L-alanyl-D-glutamyl-meso-2,6-diaminopimeloyl-D-alanyl-D-alanine. UDP-N-acetylmuramoyl-L-alanyl-D-glutamyl-6-carboxy-L-lysyl-D-alanyl-D-alanine + di-trans,poly-cis-Undecaprenyl phosphate <=> UMP + Undecaprenyl-diphospho-N-acetylmuramoyl-L-alanyl-D-glutamyl-meso-2,6-diaminopimeloyl-D-alanyl-D-alanine (R05630, EC 2.7.8.13). Catalysed by phospho-N-acetylmuramoyl-pentapeptide-transferase: Rvan_2119.
Undecaprenyl-diphospho-N-acetylmuramoyl-L-alanyl-D-glutamyl-meso-2,6-diaminopimeloyl-D-alanyl-D-alanine <=> Undecaprenyl-diphospho-N-acetylmuramoyl-(N-acetylglucosamine)-L-alanyl-D-glutamyl-meso-2,6-diaminopimeloyl-D-alanyl-D-alanine. Undecaprenyl-diphospho-N-acetylmuramoyl-L-alanyl-D-glutamyl-meso-2,6-diaminopimeloyl-D-alanyl-D-alanine + UDP-N-acetyl-alpha-D-glucosamine <=> Undecaprenyl-diphospho-N-acetylmuramoyl-(N-acetylglucosamine)-L-alanyl-D-glutamyl-meso-2,6-diaminopimeloyl-D-alanyl-D-alanine + UDP (R05032, EC 2.4.1.227). Catalysed by UDP-N-acetylglucosamine--N-acetylmuramyl-(pentapeptide) pyrophosphoryl-undecaprenol N-acetylglucosamine transferase: Rvan_2116.
UDP-glucose <=> D-Glucose 1-phosphate. UDP-glucose + H2O <=> UMP + D-Glucose 1-phosphate (R00287, EC 3.6.1.9). Catalysed by nucleoside triphosphate diphosphatase: Rvan_0875.
Sucrose <=> D-Glucose + D-Fructose. Sucrose + H2O <=> D-Fructose + D-Glucose (R00801, EC 3.2.1.20). Catalysed by alpha-glucosidase: Rvan_0108.
UDP-glucose <=> alpha,alpha'-Trehalose 6-phosphate. UDP-glucose + alpha-D-Glucose 6-phosphate <=> UDP + alpha,alpha'-Trehalose 6-phosphate (R02737, EC 2.4.1.15). Catalysed by trehalose 6-phosphate synthase: Rvan_1311, Rvan_3331.
alpha,alpha'-Trehalose 6-phosphate <=> alpha,alpha-Trehalose. alpha,alpha'-Trehalose 6-phosphate + H2O <=> alpha,alpha-Trehalose + Orthophosphate (R02778, EC 3.1.3.12). Catalysed by trehalose 6-phosphate phosphatase: Rvan_3333.
Cellobiose <=> D-Glucose. Cellobiose + H2O <=> 2 D-Glucose (R00306, EC 3.2.1.21). Catalysed by beta-glucosidase: Rvan_2702.
Cellodextrin <=> Cellobiose. Cellodextrin + (n-2) H2O <=> (n-2) D-Glucose + Cellobiose (R02887, EC 3.2.1.21). Catalysed by beta-glucosidase: Rvan_2702.
beta-D-Glucoside <=> D-Glucose. beta-D-Glucoside + H2O <=> D-Glucose + ROH (R03527, EC 3.2.1.21). Catalysed by beta-glucosidase: Rvan_2702.
O-Succinyl-L-homoserine <=> 2-Oxobutanoate. O-Succinyl-L-homoserine + H2O <=> 2-Oxobutanoate + Succinate + Ammonia (R00999, EC 2.5.1.48). Catalysed by cystathionine gamma-synthase: Rvan_3595.
O-Succinyl-L-homoserine <=> L-Homocysteine. O-Succinyl-L-homoserine + Hydrogen sulfide <=> L-Homocysteine + Succinate (R01288, EC 2.5.1.48, 2.5.1.-). Catalysed by cystathionine gamma-synthase: Rvan_3595; O-succinylhomoserine sulfhydrylase: Rvan_3394.
(Indol-3-yl)acetamide <=> Indole-3-acetate. (Indol-3-yl)acetamide + H2O <=> Indole-3-acetate + Ammonia (R03096, EC 3.5.1.4). Catalysed by amidase: Rvan_2621.
(Indol-3-yl)acetamide <=> 3-Indoleacetonitrile. (Indol-3-yl)acetamide <=> 3-Indoleacetonitrile + H2O (R04020, EC 4.2.1.84). Catalysed by nitrile hydratase subunit alpha: Rvan_0450; nitrile hydratase subunit beta: Rvan_0451.
3-Hydroxyanthranilate <=> Cinnavalininate. 2 3-Hydroxyanthranilate + 4 Oxygen <=> Cinnavalininate + 2 Superoxide + 2 Hydrogen peroxide + 2 H+ (R02670, EC 1.11.1.6). Catalysed by catalase: Rvan_0122, Rvan_0297.
Nicotinate D-ribonucleotide <=> Deamino-NAD+. Deamino-NAD+ + H2O <=> AMP + Nicotinate D-ribonucleotide (R03004, EC 3.6.1.22, 3.6.1.9). Catalysed by NAD+ diphosphatase: Rvan_2674; nucleoside triphosphate diphosphatase: Rvan_0875.
NAD+ <=> NADP+. ATP + NAD+ <=> ADP + NADP+ (R00104, EC 2.7.1.23). Catalysed by NAD+ kinase: Rvan_1369.
NAD+ <=> Nicotinamide. NAD+ + Histone N6-acetyl-L-lysine + H2O <=> Nicotinamide + Histone-L-lysine + O-Acetyl-ADP-ribose + H+ (R10633, EC 2.3.1.286). Catalysed by NAD-dependent protein deacetylase/lipoamidase: Rvan_0763.
NAD+ <=> Nicotinamide. NAD+ + Protein N6-acetyl-L-lysine + H2O <=> Nicotinamide + Protein lysine + O-Acetyl-ADP-ribose + H+ (R10634, EC 2.3.1.286). Catalysed by NAD-dependent protein deacetylase/lipoamidase: Rvan_0763.
NAD+ <=> NADP+. NADPH + NAD+ + H+ <=> NADP+ + NADH + H+ (R13176, EC 7.1.1.1). Catalysed by proton-translocating NAD(P)+ transhydrogenase subunit alpha: Rvan_2930, Rvan_2931; proton-translocating NAD(P)+ transhydrogenase subunit beta: Rvan_2932.
dGDP <=> dGTP. dGTP + Pyruvate <=> dGDP + Phosphoenolpyruvate (R01858, EC 2.7.1.40). Catalysed by pyruvate kinase: Rvan_0614.
dGDP <=> dGMP. ATP + dGMP <=> ADP + dGDP (R02090, EC 2.7.4.8). Catalysed by guanylate kinase: Rvan_0932.
dCDP <=> dCMP. ATP + dCMP <=> ADP + dCDP (R01665, EC 2.7.4.25). Catalysed by CMP/dCMP kinase: Rvan_0913.
GDP-mannose <=> GDP-L-gulose (R07672, EC 5.1.3.18). Catalysed by GDP-D-mannose 3', 5'-epimerase: Rvan_0027.
GDP-L-gulose <=> GDP-L-galactose (R07673, EC 5.1.3.-). Catalysed by GDP-D-mannose 3', 5'-epimerase: Rvan_0027.
L-Alanine <=> D-Alanine (R00401, EC 5.1.1.1). Catalysed by alanine racemase: Rvan_0945.
4-Guanidinobutanamide <=> 4-Guanidinobutanoate. 4-Guanidinobutanamide + H2O <=> 4-Guanidinobutanoate + Ammonia (R03180, EC 3.5.1.4). Catalysed by amidase: Rvan_2621.
D-Arginine <=> 5-Guanidino-2-oxopentanoate. D-Arginine + 2-Oxo acid <=> 5-Guanidino-2-oxopentanoate + D-Amino acid (R02924, EC 2.6.1.21). Catalysed by D-alanine transaminase: Rvan_1320.
Indole <=> L-Tryptophan. L-Serine + Indole <=> L-Tryptophan + H2O (R00674, EC 4.2.1.20). Catalysed by tryptophan synthase alpha chain: Rvan_0906; tryptophan synthase beta chain: Rvan_0907; tryptophan synthase beta chain: Rvan_1701.
Pyridoxal phosphate <=> Pyridoxamine phosphate. Pyridoxamine phosphate + H2O + Oxygen <=> Pyridoxal phosphate + Ammonia + Hydrogen peroxide (R00277, EC 1.4.3.5). Catalysed by pyridoxamine 5'-phosphate oxidase: Rvan_0454.
Pyridoxamine phosphate <=> Pyridoxamine. ATP + Pyridoxamine <=> ADP + Pyridoxamine phosphate (R02493, EC 2.7.1.35). Catalysed by pyridoxine kinase: Rvan_2179.
O-Phospho-L-serine <=> L-Cysteine. O-Phospho-L-serine + Hydrogen sulfide <=> L-Cysteine + Orthophosphate (R07274, EC 2.5.1.47). Catalysed by cysteine synthase: Rvan_2944, Rvan_3609.
dTTP <=> dTMP. dTTP + H2O <=> dTMP + Diphosphate (R11323, EC 3.6.1.9, 3.6.1.-). Catalysed by nucleoside triphosphate diphosphatase: Rvan_0875; nucleoside triphosphate pyrophosphatase: Rvan_0279, Rvan_2690.
Thymidine <=> dTMP. dTMP + H2O <=> Thymidine + Orthophosphate (R01569, EC 3.1.3.89). Catalysed by 5'-nucleotidase: Rvan_0781.
7,8-Diaminononanoate <=> 8-Amino-7-(carboxyamino)nonanoate. 7,8-Diaminononanoate + CO2 <=> 8-Amino-7-(carboxyamino)nonanoate (R12933, EC 6.3.3.3). Catalysed by dethiobiotin synthetase: Rvan_1118.
3-Hydroxypimeloyl-CoA <=> 3-Oxopimeloyl-CoA. 3-Hydroxypimeloyl-CoA + NAD+ <=> 3-Oxopimeloyl-CoA + NADH + H+ (R05305, EC 1.1.1.35). Catalysed by 3-hydroxyacyl-CoA dehydrogenase / enoyl-CoA hydratase / 3-hydroxybutyryl-CoA epimerase: Rvan_0558, Rvan_0849; 3-hydroxyacyl-CoA dehydrogenase: Rvan_2899.
Biotin <=> Biotinyl-5'-AMP. ATP + Biotin <=> Diphosphate + Biotinyl-5'-AMP (R01074, EC 6.3.4.15). Catalysed by BirA family transcriptional regulator, biotin operon repressor / biotin---[acetyl-CoA-carboxylase] ligase: Rvan_3648.
Biotinyl-5'-AMP <=> Holo-[carboxylase]. Biotinyl-5'-AMP + Apo-[carboxylase] <=> AMP + Holo-[carboxylase] (R05145, EC 6.3.4.15). Catalysed by BirA family transcriptional regulator, biotin operon repressor / biotin---[acetyl-CoA-carboxylase] ligase: Rvan_3648.
HCO3- <=> CO2. HCO3- + H+ <=> CO2 + H2O (R10092, EC 4.2.1.1). Catalysed by carbonic anhydrase: Rvan_1414, Rvan_1653.
Starch <=> alpha-D-Glucose. Starch + H2O <=> D-Glucose + Starch (R01790, EC 3.2.1.3). Catalysed by glucoamylase: Rvan_2699.
Maltose <=> D-Glucose. Maltose + H2O <=> 2 D-Glucose (R00028, EC 3.2.1.20). Catalysed by alpha-glucosidase: Rvan_0108.
4a-Hydroxytetrahydrobiopterin <=> Dihydrobiopterin. 4a-Hydroxytetrahydrobiopterin <=> Dihydrobiopterin + H2O (R04734, EC 4.2.1.96). Catalysed by 4a-hydroxytetrahydrobiopterin dehydratase: Rvan_3047.
Tetrahydrobiopterin <=> 7,8-Dihydrobiopterin. Tetrahydrobiopterin + NADP+ <=> 7,8-Dihydrobiopterin + NADPH + H+ (R11765, EC 1.5.1.3). Catalysed by dihydrofolate reductase: Rvan_1009.
Naringenin <=> Naringenin 7-O-beta-D-glucoside. Naringenin 7-O-beta-D-glucoside + H2O <=> Naringenin + beta-D-Glucose (R13081, EC 3.2.1.21). Catalysed by beta-glucosidase: Rvan_2702.
1-Hydroxy-1,2-dihydrolycopene <=> 3,4-Dihydroanhydrorhodovibrin. 1-Hydroxy-1,2-dihydrolycopene + S-Adenosyl-L-methionine <=> 3,4-Dihydroanhydrorhodovibrin + S-Adenosyl-L-homocysteine (R07527, EC 2.1.1.210). Catalysed by demethylspheroidene O-methyltransferase: Rvan_0208.
3,4-Dihydroanhydrorhodovibrin <=> 3',4'-Dihydrorhodovibrin. 3,4-Dihydroanhydrorhodovibrin + H2O <=> 3',4'-Dihydrorhodovibrin (R07528, EC 4.2.1.131). Catalysed by carotenoid 1,2-hydratase: Rvan_0206.
3',4'-Dihydrorhodovibrin <=> 3,4,3',4'-Tetrahydrospirilloxanthin. 3',4'-Dihydrorhodovibrin + S-Adenosyl-L-methionine <=> 3,4,3',4'-Tetrahydrospirilloxanthin + S-Adenosyl-L-homocysteine (R07529, EC 2.1.1.210). Catalysed by demethylspheroidene O-methyltransferase: Rvan_0208.
(S)-3-Sulfolactate <=> 3-Sulfopyruvate. (S)-3-Sulfolactate + NAD+ <=> 3-Sulfopyruvate + NADH + H+ (R05693, EC 1.1.1.310). Catalysed by (S)-sulfolactate dehydrogenase: Rvan_3575.
(2R)-3-Sulfolactate <=> 3-Sulfopyruvate. (2R)-3-Sulfolactate + NADP+ <=> 3-Sulfopyruvate + NADPH + H+ (R07137, EC 1.1.1.338). Catalysed by (2R)-3-sulfolactate dehydrogenase (NADP+): Rvan_2276.
(2R)-3-Sulfolactate <=> Pyruvate. (2R)-3-Sulfolactate <=> Pyruvate + HSO3- (R07633, EC 4.4.1.24). Catalysed by (2R)-sulfolactate sulfo-lyase subunit alpha: Rvan_3577; (2R)-sulfolactate sulfo-lyase subunit beta: Rvan_3576.
(S)-4-Hydroxymandelonitrile <=> Dhurrin. Dhurrin + H2O <=> (S)-4-Hydroxymandelonitrile + beta-D-Glucose (R10035, EC 3.2.1.21). Catalysed by beta-glucosidase: Rvan_2702.
Reduced FMN <=> FMN. Reduced FMN + NADP+ <=> FMN + NADPH + H+ (R05706, EC 1.5.1.38). Catalysed by FMN reductase: Rvan_0329.
Reduced FMN <=> Dimethylbenzimidazole. Reduced FMN + Oxygen <=> Dimethylbenzimidazole + D-Erythrose 4-phosphate + H2O (R09083, EC 1.13.11.79). Catalysed by 5,6-dimethylbenzimidazole synthase: Rvan_1099.
S-(Hydroxymethyl)glutathione <=> S-Formylglutathione. S-(Hydroxymethyl)glutathione + NAD+ <=> S-Formylglutathione + NADH + H+ (R06983, EC 1.1.1.284). Catalysed by S-(hydroxymethyl)glutathione dehydrogenase / alcohol dehydrogenase: Rvan_0682.
5-Oxoproline <=> L-Glutamate. ATP + 5-Oxoproline + 2 H2O <=> ADP + Orthophosphate + L-Glutamate (R00251, EC 3.5.2.9). Catalysed by 5-oxoprolinase (ATP-hydrolysing) subunit A: Rvan_3096.
Propanoate <=> Propanoyl-CoA. ATP + Propanoate + CoA <=> AMP + Diphosphate + Propanoyl-CoA (R00925, EC 6.2.1.1, 6.2.1.17). Catalysed by acetyl-CoA synthetase: Rvan_1667, Rvan_3597; propionyl-CoA synthetase: Rvan_0121.
Propanoate <=> Propanoyl phosphate. ATP + Propanoate <=> ADP + Propanoyl phosphate (R01353, EC 2.7.2.1). Catalysed by acetate kinase: Rvan_2914.

This pathway is Metabolic pathways - Rhodomicrobium vannielii.
KEGG pathway rva01100
